# Carbon metabolism - Nonomuraea coxensis
KEGG pathway ncx01200
Organism: Nonomuraea coxensis (Prokaryotes > Bacteria > Actinomycetota > Nonomuraea)
Projected from a reference pathway through KEGG orthologs, so not all of it need apply to this organism.
Class: Pathway map

Carbon metabolism is the most basic aspect of life. This map presents an overall view of central carbon metabolism, where the number of carbons is shown for each compound denoted by a circle, excluding a cofactor (CoA, CoM, THF, or THMPT) that is replaced by an asterisk. The map contains carbon utilization pathways of glycolysis (map00010), pentose phosphate pathway (map00030), and citrate cycle (map00020), and six known carbon fixation pathways (map00710 and map00720) as well as some pathways of methane metabolism (map00680). The six carbon fixation pathways are: (1) reductive pentose phosphate cycle (Calvin cycle) in plants and cyanobacteria that perform oxygenic photosynthesis, (2) reductive citrate cycle in photosynthetic green sulfur bacteria and some chemolithoautotrophs, (3) 3-hydroxypropionate bi-cycle in photosynthetic green nonsulfur bacteria, two variants of 4-hydroxybutyrate pathways in Crenarchaeota called (4) hydroxypropionate-hydroxybutyrate cycle and (5) dicarboxylate-hydroxybutyrate cycle, and (6) reductive acetyl-CoA pathway in methanogenic bacteria.

Pentose phosphate pathway (Pentose phosphate cycle) (module M00004, complete in this genome)
Step 1: beta-D-Glucose 6-phosphate => D-Glucono-1,5-lactone 6-phosphate. beta-D-Glucose 6-phosphate + NADP+ <=> D-Glucono-1,5-lactone 6-phosphate + NADPH + H+ (R02736, EC 1.1.1.363, 1.1.1.49). Catalysed by glucose-6-phosphate 1-dehydrogenase: zwf1 (Nocox_24835), zwf2 (Nocox_26890). Alternatively: beta-D-Glucose 6-phosphate + NAD+ <=> D-Glucono-1,5-lactone 6-phosphate + NADH + H+ (R10907, EC 1.1.1.363). Catalysed by glucose-6-phosphate 1-dehydrogenase: zwf1, zwf2.
Step 2: D-Glucono-1,5-lactone 6-phosphate => 6-Phospho-D-gluconate. D-Glucono-1,5-lactone 6-phosphate + H2O <=> 6-Phospho-D-gluconate (R02035, EC 3.1.1.31). Catalysed by 6-phosphogluconolactonase: pgl2 (Nocox_26900); 6-phosphogluconolactonase: pgl1 (Nocox_14865).
Step 3: 6-Phospho-D-gluconate => D-Ribulose 5-phosphate. 6-Phospho-D-gluconate + NADP+ <=> D-Ribulose 5-phosphate + CO2 + NADPH + H+ (R01528, EC 1.1.1.44). Catalysed by 6-phosphogluconate dehydrogenase: gntZ (Nocox_00015), gndA (Nocox_18505). Alternatively: 6-Phospho-D-gluconate + NAD+ <=> D-Ribulose 5-phosphate + CO2 + NADH + H+ (R10221, EC 1.1.1.343). Catalysed by 6-phosphogluconate dehydrogenase: gntZ, gndA.
Step 4: D-Ribulose 5-phosphate <=> D-Xylulose 5-phosphate (R01529, EC 5.1.3.1). Catalysed by ribulose-phosphate 3-epimerase: rpe (Nocox_15175).
Step 5: From the product of step 3: D-Ribulose 5-phosphate <=> D-Ribose 5-phosphate. D-Ribose 5-phosphate <=> D-Ribulose 5-phosphate (R01056, EC 5.3.1.6). Catalysed by ribose 5-phosphate isomerase B: rpiB1 (Nocox_32150), rpiB2 (Nocox_33760).
Step 6: D-Ribose 5-phosphate + D-Xylulose 5-phosphate <=> Sedoheptulose 7-phosphate + D-Glyceraldehyde 3-phosphate. Sedoheptulose 7-phosphate + D-Glyceraldehyde 3-phosphate <=> D-Ribose 5-phosphate + D-Xylulose 5-phosphate (R01641, EC 2.2.1.1). Catalysed by transketolase: tkt (Nocox_26875), tktB (Nocox_34570).
Step 7: Sedoheptulose 7-phosphate + D-Glyceraldehyde 3-phosphate <=> D-Erythrose 4-phosphate + D-Fructose 6-phosphate (R08575, EC 2.2.1.2). Catalysed by transaldolase: tal (Nocox_26880).
Step 8: D-Erythrose 4-phosphate + D-Xylulose 5-phosphate <=> D-Fructose 6-phosphate + D-Glyceraldehyde 3-phosphate. D-Fructose 6-phosphate + D-Glyceraldehyde 3-phosphate <=> D-Erythrose 4-phosphate + D-Xylulose 5-phosphate (R01067, EC 2.2.1.1). Catalysed by transketolase: tkt, tktB.
Step 9: D-Fructose 6-phosphate <=> alpha-D-Glucose 6-phosphate. alpha-D-Glucose 6-phosphate <=> D-Fructose 6-phosphate (R13199, EC 5.3.1.9). Catalysed by glucose-6-phosphate isomerase: pgi (Nocox_18265), Nocox_26885; glucose/mannose-6-phosphate isomerase: Nocox_06050.
Step 10: alpha-D-Glucose 6-phosphate <=> beta-D-Glucose 6-phosphate (R02739, EC 5.3.1.9). Catalysed by glucose-6-phosphate isomerase: pgi, Nocox_26885; glucose/mannose-6-phosphate isomerase: Nocox_06050.

Glycolysis (Embden-Meyerhof pathway), glucose => pyruvate (module M00001, complete in this genome)
Step 1: alpha-D-Glucose => alpha-D-Glucose 6-phosphate. ATP + alpha-D-Glucose <=> ADP + alpha-D-Glucose 6-phosphate (R01786, EC 2.7.1.2). Catalysed by glucokinase: glk (Nocox_24845); glucokinase: glkA1 (Nocox_04940), glkA2 (Nocox_14800), glkA3 (Nocox_30930), nanK (Nocox_37260). Alternatively: Polyphosphate + alpha-D-Glucose <=> Polyphosphate + alpha-D-Glucose 6-phosphate (R02189, EC 2.7.1.63). Catalysed by polyphosphate glucokinase: ppgK (Nocox_30725).
Step 2: alpha-D-Glucose 6-phosphate <=> D-Fructose 6-phosphate. Reaction R13199 (pgi, Nocox_26885, Nocox_06050), as in step 9 of module M00004.
Step 3: D-Fructose 6-phosphate => D-Fructose 1,6-bisphosphate. ATP + D-Fructose 6-phosphate <=> ADP + D-Fructose 1,6-bisphosphate (R00756, EC 2.7.1.11). Catalysed by ATP-dependent phosphofructokinase / diphosphate-dependent phosphofructokinase: pfkA1 (Nocox_14870).
Step 4: D-Fructose 1,6-bisphosphate <=> Glycerone phosphate + D-Glyceraldehyde 3-phosphate (R01068, EC 4.1.2.13). Catalysed by fructose-bisphosphate aldolase, class II: fba1 (Nocox_01290), fba2 (Nocox_04595).
Step 5: Glycerone phosphate <=> D-Glyceraldehyde 3-phosphate. D-Glyceraldehyde 3-phosphate <=> Glycerone phosphate (R01015, EC 5.3.1.1). Catalysed by triosephosphate isomerase (TIM): tpiA (Nocox_26950).
Step 6: D-Glyceraldehyde 3-phosphate <=> 3-Phospho-D-glyceroyl phosphate. D-Glyceraldehyde 3-phosphate + Orthophosphate + NAD+ <=> 3-Phospho-D-glyceroyl phosphate + NADH + H+ (R01061, EC 1.2.1.12). Catalysed by glyceraldehyde 3-phosphate dehydrogenase (phosphorylating): gap (Nocox_13165), gapA (Nocox_26960).
Step 7: 3-Phospho-D-glyceroyl phosphate <=> 3-Phospho-D-glycerate. ATP + 3-Phospho-D-glycerate <=> ADP + 3-Phospho-D-glyceroyl phosphate (R01512, EC 2.7.2.3). Catalysed by phosphoglycerate kinase: pgk (Nocox_26955).
Step 8: 3-Phospho-D-glycerate <=> 2-Phospho-D-glycerate. 2-Phospho-D-glycerate <=> 3-Phospho-D-glycerate (R01518, EC 5.4.2.11). Catalysed by 2,3-bisphosphoglycerate-dependent phosphoglycerate mutase: gpmA2 (Nocox_03710).
Step 9: 2-Phospho-D-glycerate <=> Phosphoenolpyruvate. 2-Phospho-D-glycerate <=> Phosphoenolpyruvate + H2O (R00658, EC 4.2.1.11). Catalysed by enolase 1/2/3: eno1 (Nocox_37440), eno2 (Nocox_41790).
Step 10: Phosphoenolpyruvate => Pyruvate. ATP + Pyruvate <=> ADP + Phosphoenolpyruvate (R00200, EC 2.7.1.40). Catalysed by pyruvate kinase: pyk (Nocox_15725).

Citrate cycle (TCA cycle, Krebs cycle) (module M00009, complete in this genome)
Step 1: Acetyl-CoA + Oxaloacetate <=> Citrate. Citrate + CoA <=> Acetyl-CoA + H2O + Oxaloacetate (R00351, EC 2.3.3.1, 2.3.3.3, 2.3.3.5). Catalysed by citrate synthase: citA (Nocox_03970), citZ1 (Nocox_04985), Nocox_12065, citZ2 (Nocox_29100); citrate (Re)-synthase: leuA3 (Nocox_29105).
Step 2: Citrate => Isocitrate. Citrate <=> cis-Aconitate + H2O (R01325, EC 4.2.1.3). Catalysed by aconitate hydratase: acnA (Nocox_30130). Then: Isocitrate <=> cis-Aconitate + H2O (R01900, EC 4.2.1.3). Catalysed by aconitate hydratase: acnA. Alternatively: Citrate <=> Isocitrate (R01324, EC 4.2.1.3). Catalysed by aconitate hydratase: acnA.
Step 3: Isocitrate => 2-Oxoglutarate. Isocitrate + NADP+ <=> Oxalosuccinate + NADPH + H+ (R01899, EC 1.1.1.42). Catalysed by isocitrate dehydrogenase: icd (Nocox_04995). Then: Oxalosuccinate <=> 2-Oxoglutarate + CO2 (R00268, EC 1.1.1.42). Catalysed by isocitrate dehydrogenase: icd. Alternatively: Isocitrate + NADP+ <=> 2-Oxoglutarate + CO2 + NADPH + H+ (R00267, EC 1.1.1.42). Catalysed by isocitrate dehydrogenase: icd.
Step 4: 2-Oxoglutarate + Enzyme N6-(lipoyl)lysine => [Dihydrolipoyllysine-residue succinyltransferase] S-succinyldihydrolipoyllysine. 2-Oxoglutarate + Thiamin diphosphate <=> 3-Carboxy-1-hydroxypropyl-ThPP + CO2 (R00621, EC 1.2.4.2). Catalysed by multifunctional 2-oxoglutarate metabolism enzyme: kgd (Nocox_35830). Then: 3-Carboxy-1-hydroxypropyl-ThPP + Enzyme N6-(lipoyl)lysine <=> [Dihydrolipoyllysine-residue succinyltransferase] S-succinyldihydrolipoyllysine + Thiamin diphosphate (R03316, EC 1.2.4.2). Catalysed by multifunctional 2-oxoglutarate metabolism enzyme: kgd. Alternatively: 2-Oxoglutarate + Enzyme N6-(lipoyl)lysine <=> [Dihydrolipoyllysine-residue succinyltransferase] S-succinyldihydrolipoyllysine + CO2 (R01700, EC 1.2.4.2). Catalysed by multifunctional 2-oxoglutarate metabolism enzyme: kgd.
Step 5: [Dihydrolipoyllysine-residue succinyltransferase] S-succinyldihydrolipoyllysine => Succinyl-CoA + Enzyme N6-(dihydrolipoyl)lysine. Succinyl-CoA + Enzyme N6-(dihydrolipoyl)lysine <=> CoA + [Dihydrolipoyllysine-residue succinyltransferase] S-succinyldihydrolipoyllysine (R02570, EC 2.3.1.61). Catalysed by 2-oxoglutarate dehydrogenase E2 component (dihydrolipoamide succinyltransferase): aceF2 (Nocox_26430); multifunctional 2-oxoglutarate metabolism enzyme: kgd.
Step 6: Enzyme N6-(dihydrolipoyl)lysine => Enzyme N6-(lipoyl)lysine. Enzyme N6-(dihydrolipoyl)lysine + NAD+ <=> Enzyme N6-(lipoyl)lysine + NADH + H+ (R07618, EC 1.8.1.4). Catalysed by dihydrolipoyl dehydrogenase: pdhD (Nocox_14470), lpdC (Nocox_39505).
* Alternative to steps 4-5: 2-Oxoglutarate <=> Succinyl-CoA. 2 Reduced ferredoxin + Succinyl-CoA + CO2 + 2 H+ <=> 2 Oxidized ferredoxin + 2-Oxoglutarate + CoA (R01197, EC 1.2.7.11, 1.2.7.3). Catalysed by 2-oxoglutarate/2-oxoacid ferredoxin oxidoreductase subunit alpha: korA1 (Nocox_02435), korA2 (Nocox_38160); 2-oxoglutarate/2-oxoacid ferredoxin oxidoreductase subunit beta: korB1 (Nocox_02430), korB2 (Nocox_38155).
Step 7: Succinyl-CoA <=> Succinate. ATP + Succinate + CoA <=> ADP + Orthophosphate + Succinyl-CoA (R00405, EC 6.2.1.5). Catalysed by succinyl-CoA synthetase alpha subunit: sucD1 (Nocox_04910), sucD3 (Nocox_11145); succinyl-CoA synthetase beta subunit: sucC1 (Nocox_04905), sucC2 (Nocox_11140).
Step 8: Succinate <=> Fumarate. Quinone + Succinate <=> Hydroquinone + Fumarate (R02164, EC 1.3.5.1). Catalysed by succinate dehydrogenase flavoprotein subunit: frdA (Nocox_36750), sdhA (Nocox_36785); succinate dehydrogenase iron-sulfur subunit: frdB1 (Nocox_36745), frdB2 (Nocox_36790); succinate dehydrogenase cytochrome b subunit: Nocox_36755.
Step 9: Fumarate <=> (S)-Malate. (S)-Malate <=> Fumarate + H2O (R01082, EC 4.2.1.2). Catalysed by fumarate hydratase, class I: fumA (Nocox_37060); fumarate hydratase, class II: fumC (Nocox_37080).
Step 10: (S)-Malate <=> Oxaloacetate. (S)-Malate + NAD+ <=> Oxaloacetate + NADH + H+ (R00342, EC 1.1.1.37). Catalysed by malate dehydrogenase: mdh (Nocox_05020).

Glyoxylate cycle (module M00012, complete in this genome)
Step 1: Acetyl-CoA + Oxaloacetate <=> Citrate. Reaction R00351 (citA, citZ1, Nocox_12065, citZ2, leuA3), as in step 1 of module M00009.
Step 2: Citrate => cis-Aconitate. Reaction R01325 (acnA), as in step 2 of module M00009.
Step 3: cis-Aconitate => Isocitrate. Reaction R01900 (acnA), as in step 2 of module M00009.
Step 4: Isocitrate => Glyoxylate. Isocitrate <=> Succinate + Glyoxylate (R00479, EC 4.1.3.1). Catalysed by isocitrate/methylisocitrate lyase: icl (Nocox_24640).
Step 5: Acetyl-CoA + Glyoxylate <=> (S)-Malate. (S)-Malate + CoA <=> Acetyl-CoA + H2O + Glyoxylate (R00472, EC 2.3.3.9). Catalysed by malate synthase: aceB (Nocox_10535).
Step 6: (S)-Malate <=> Oxaloacetate. Reaction R00342 (mdh), as in step 10 of module M00009.

Entner-Doudoroff pathway, glucose-6P => glyceraldehyde-3P + pyruvate (module M00008, complete in this genome)
Step 1: beta-D-Glucose 6-phosphate => D-Glucono-1,5-lactone 6-phosphate. Reaction R02736 (zwf1, zwf2), as in step 1 of module M00004.
Step 2: D-Glucono-1,5-lactone 6-phosphate => 6-Phospho-D-gluconate. Reaction R02035 (pgl2, pgl1), as in step 2 of module M00004.
Step 3: 6-Phospho-D-gluconate => 2-Dehydro-3-deoxy-6-phospho-D-gluconate. 6-Phospho-D-gluconate <=> 2-Dehydro-3-deoxy-6-phospho-D-gluconate + H2O (R02036, EC 4.2.1.12). Catalysed by phosphogluconate dehydratase: edd (Nocox_24840).
Step 4: 2-Dehydro-3-deoxy-6-phospho-D-gluconate <=> D-Glyceraldehyde 3-phosphate + Pyruvate (R05605, EC 4.1.2.14). Catalysed by 2-dehydro-3-deoxyphosphogluconate aldolase / (4S)-4-hydroxy-2-oxoglutarate aldolase: kdgA (Nocox_22075), eda (Nocox_24850).

Glycine cleavage system (module M00621, complete in this genome)
Step 1: Glycine + Lipoylprotein <=> [Protein]-S8-aminomethyldihydrolipoyllysine + CO2 (R03425, EC 1.4.4.2). Catalysed by glycine cleavage system P protein (glycine dehydrogenase): gcvP (Nocox_18920).
Step 2: [Protein]-S8-aminomethyldihydrolipoyllysine + Tetrahydrofolate <=> Dihydrolipoylprotein + 5,10-Methylenetetrahydrofolate + Ammonia (R04125, EC 2.1.2.10). Catalysed by glycine cleavage system T protein (aminomethyltransferase): gcvT1 (Nocox_08430).
Step 3: Dihydrolipoylprotein => Lipoylprotein. Dihydrolipoylprotein + NAD+ <=> Lipoylprotein + NADH + H+ (R03815, EC 1.8.1.4). Catalysed by dihydrolipoyl dehydrogenase: pdhD, lpdC.
Step 4: From the substrate of step 2: Glycine + Tetrahydrofolate => Ammonia + 5,10-Methylenetetrahydrofolate. Glycine + Tetrahydrofolate + NAD+ <=> 5,10-Methylenetetrahydrofolate + Ammonia + CO2 + NADH + H+ (R01221, EC 1.4.1.27). Catalysed by glycine cleavage system P protein (glycine dehydrogenase): gcvP; dihydrolipoyl dehydrogenase: pdhD, lpdC; glycine cleavage system T protein (aminomethyltransferase): gcvT1; glycine cleavage system H protein: gcvH (Nocox_08425).

Serine biosynthesis, glycerate-3P => serine (module M00020, complete in this genome)
Step 1: 3-Phospho-D-glycerate => 3-Phosphonooxypyruvate. 3-Phospho-D-glycerate + NAD+ <=> 3-Phosphonooxypyruvate + NADH + H+ (R01513, EC 1.1.1.95). Catalysed by D-3-phosphoglycerate dehydrogenase / 2-oxoglutarate reductase: yoaD (Nocox_34725), serA2 (Nocox_35115), hprA3 (Nocox_42035).
Step 2: 3-Phosphonooxypyruvate => O-Phospho-L-serine. O-Phospho-L-serine + 2-Oxoglutarate <=> 3-Phosphonooxypyruvate + L-Glutamate (R04173, EC 2.6.1.52). Catalysed by phosphoserine aminotransferase: serC (Nocox_03965).
Step 3: O-Phospho-L-serine => L-Serine. O-Phospho-L-serine + H2O <=> L-Serine + Orthophosphate (R00582, EC 3.1.3.3). Catalysed by phosphoserine phosphatase: serB1 (Nocox_01740).

Propanoyl-CoA metabolism, propanoyl-CoA => succinyl-CoA (module M00741, complete in this genome)
Step 1: Propanoyl-CoA => (S)-Methylmalonyl-CoA. ATP + Propanoyl-CoA + HCO3- <=> ADP + Orthophosphate + (S)-Methylmalonyl-CoA (R01859, EC 6.4.1.3). Catalysed by propionyl-CoA carboxylase beta subunit: accD2 (Nocox_19760); acetyl-CoA/propionyl-CoA/long-chain acyl-CoA carboxylase, biotin carboxylase, biotin carboxyl carrier protein: cfiB1 (Nocox_05380), cfiB2 (Nocox_19770); acetyl-CoA/propionyl-CoA carboxylase carboxyl transferase subunit: accD3 (Nocox_25660), accD6 (Nocox_31040); propionyl-CoA/long-chain acyl-CoA carboxylase carboxyl transferase subunit: accD1 (Nocox_05580).
Step 2: (S)-Methylmalonyl-CoA => (R)-Methylmalonyl-CoA. (R)-Methylmalonyl-CoA <=> (S)-Methylmalonyl-CoA (R02765, EC 5.1.99.1). Catalysed by methylmalonyl-CoA/ethylmalonyl-CoA epimerase: Nocox_08120, Nocox_32370.
Step 3: (R)-Methylmalonyl-CoA <=> Succinyl-CoA (R00833, EC 5.4.99.2). Catalysed by methylmalonyl-CoA mutase: mutA1 (Nocox_17280), mutA2 (Nocox_19775), mutB2 (Nocox_19780).

Phosphate acetyltransferase-acetate kinase pathway, acetyl-CoA => acetate (module M00579, complete in this genome)
Step 1: Acetyl-CoA <=> Acetyl phosphate. Acetyl-CoA + Orthophosphate <=> CoA + Acetyl phosphate (R00230, EC 2.3.1.8). Catalysed by phosphate acetyltransferase: pta (Nocox_22825).
Step 2: Acetyl phosphate <=> Acetate. ATP + Acetate <=> ADP + Acetyl phosphate (R00315, EC 2.7.2.1). Catalysed by acetate kinase: ackA1 (Nocox_17860), ackA2 (Nocox_18255).

Reductive pentose phosphate cycle (Calvin cycle) (module M00165, partly present)
Step 1: CO2 + D-Ribulose 1,5-bisphosphate => 3-Phospho-D-glycerate. Reaction R00024. No gene is listed for this step.
Step 2: 3-Phospho-D-glycerate <=> 3-Phospho-D-glyceroyl phosphate. Reaction R01512 (pgk), as in step 7 of module M00001.
Step 3: 3-Phospho-D-glyceroyl phosphate <=> D-Glyceraldehyde 3-phosphate. Reaction R01061 (gap, gapA), as in step 6 of module M00001.
Step 4: D-Glyceraldehyde 3-phosphate <=> Glycerone phosphate. Reaction R01015 (tpiA), as in step 5 of module M00001.
Step 5: D-Glyceraldehyde 3-phosphate + Glycerone phosphate <=> D-Fructose 1,6-bisphosphate. Reaction R01068 (fba1, fba2), as in step 4 of module M00001.
Step 6: D-Fructose 1,6-bisphosphate => D-Fructose 6-phosphate. D-Fructose 1,6-bisphosphate + H2O <=> D-Fructose 6-phosphate + Orthophosphate (R00762, EC 3.1.3.11). Catalysed by fructose-1,6-bisphosphatase II: glpX (Nocox_37025).
Step 7: D-Fructose 6-phosphate + D-Glyceraldehyde 3-phosphate <=> D-Erythrose 4-phosphate + D-Xylulose 5-phosphate. Reaction R01067 (tkt, tktB), as in step 8 of module M00004.
Step 8: D-Erythrose 4-phosphate + Glycerone phosphate => Sedoheptulose 1,7-bisphosphate. Sedoheptulose 1,7-bisphosphate <=> Glycerone phosphate + D-Erythrose 4-phosphate (R01829, EC 4.1.2.13). Catalysed by fructose-bisphosphate aldolase, class II: fba1, fba2.
Step 9: From the product of step 7: D-Erythrose 4-phosphate + D-Fructose 6-phosphate <=> Sedoheptulose 7-phosphate + D-Glyceraldehyde 3-phosphate. Reaction R08575 (tal), as in step 7 of module M00004.
Step 10: From the product of step 8: Sedoheptulose 1,7-bisphosphate => Sedoheptulose 7-phosphate. Reaction R01845. No gene is listed for this step.
Step 11: Sedoheptulose 7-phosphate + D-Glyceraldehyde 3-phosphate <=> D-Ribose 5-phosphate + D-Xylulose 5-phosphate. Reaction R01641 (tkt, tktB), as in step 6 of module M00004.
Step 12: D-Ribose 5-phosphate <=> D-Ribulose 5-phosphate. Reaction R01056 (rpiB1, rpiB2), as in step 5 of module M00004.
Step 13: From the product of step 11: D-Xylulose 5-phosphate <=> D-Ribulose 5-phosphate. Reaction R01529 (rpe), as in step 4 of module M00004.
Step 14: D-Ribulose 5-phosphate => D-Ribulose 1,5-bisphosphate. Reaction R01523. No gene is listed for this step.

Reductive citrate cycle (Arnon-Buchanan cycle) (module M00173, partly present)
Step 1: Acetyl-CoA <=> Pyruvate. 2 Reduced ferredoxin + Acetyl-CoA + CO2 + 2 H+ <=> 2 Oxidized ferredoxin + Pyruvate + CoA (R01196, EC 1.2.7.1, 1.2.7.11). Catalysed by pyruvate ferredoxin oxidoreductase alpha subunit: porA (Nocox_21205); pyruvate ferredoxin oxidoreductase beta subunit: porB (Nocox_21200); pyruvate ferredoxin oxidoreductase gamma subunit: padE (Nocox_21210); 2-oxoglutarate/2-oxoacid ferredoxin oxidoreductase subunit alpha: korA1, korA2; 2-oxoglutarate/2-oxoacid ferredoxin oxidoreductase subunit beta: korB1, korB2.
Step 2: Pyruvate => Phosphoenolpyruvate. ATP + Pyruvate + H2O <=> AMP + Phosphoenolpyruvate + Orthophosphate (R00199, EC 2.7.9.2). Catalysed by pyruvate, water dikinase: ppsA5 (Nocox_20330). Alternatively: ATP + Pyruvate + Orthophosphate <=> AMP + Phosphoenolpyruvate + Diphosphate (R00206, EC 2.7.9.1). Catalysed by pyruvate, orthophosphate dikinase: ppdK (Nocox_11185).
Step 3: Phosphoenolpyruvate => Oxaloacetate. Orthophosphate + Oxaloacetate <=> H2O + Phosphoenolpyruvate + CO2 (R00345, EC 4.1.1.31). Catalysed by phosphoenolpyruvate carboxylase: ppc (Nocox_05595).
Step 4: Oxaloacetate <=> (S)-Malate. Reaction R00342 (mdh), as in step 10 of module M00009.
Step 5: (S)-Malate <=> Fumarate. Reaction R01082 (fumA, fumC), as in step 9 of module M00009.
Step 6: Fumarate <=> Succinate. Reaction R02164 (frdA, sdhA, frdB1, frdB2, Nocox_36755), as in step 8 of module M00009.
Step 7: Succinate <=> Succinyl-CoA. Reaction R00405 (sucD1, sucD3, sucC1, sucC2), as in step 7 of module M00009.
Step 8: Succinyl-CoA <=> 2-Oxoglutarate. Reaction R01197 (korA1, korA2, korB1, korB2), as in the alternative to steps 4-5 of module M00009.
Step 9: 2-Oxoglutarate <=> Isocitrate. Reaction R00267 (icd), as in step 3 of module M00009.
Step 10: Isocitrate => cis-Aconitate. Reaction R01900 (acnA), as in step 2 of module M00009.
Step 11: cis-Aconitate => Citrate. Reaction R01325 (acnA), as in step 2 of module M00009.
Step 12: Citrate => (3S)-Citryl-CoA. Reaction R01322. No gene is listed for this step.
Step 13: (3S)-Citryl-CoA => Oxaloacetate + Acetyl-CoA. Reaction R00354. No gene is listed for this step.

Further reactions
* Acetyl-CoA => Malonyl-CoA. ATP + Acetyl-CoA + HCO3- <=> ADP + Orthophosphate + Malonyl-CoA (R00742, EC 6.4.1.2). Catalysed by acetyl-CoA carboxylase, biotin carboxylase subunit: accC1 (Nocox_12740), accC2 (Nocox_33525), accA5 (Nocox_36030); acetyl-CoA carboxylase biotin carboxyl carrier protein: accB1 (Nocox_12745), accB2 (Nocox_33530), Nocox_36025; acetyl-CoA/propionyl-CoA/long-chain acyl-CoA carboxylase, biotin carboxylase, biotin carboxyl carrier protein: cfiB1, cfiB2; acetyl-CoA/propionyl-CoA carboxylase carboxyl transferase subunit: accD3, accD6.
* 2-Methylfumaryl-CoA <=> 3-Methylfumaryl-CoA (R09283, EC 5.4.1.3). Catalysed by 2-methylfumaryl-CoA isomerase: frc3 (Nocox_12120).
* Acetoacetyl-CoA <=> Acetyl-CoA. 2 Acetyl-CoA <=> CoA + Acetoacetyl-CoA (R00238, EC 2.3.1.16, 2.3.1.9). Catalysed by acetyl-CoA C-acetyltransferase: pcaF1 (Nocox_04060), Nocox_06580, caiD3 (Nocox_06960), Nocox_08125, paaJ1 (Nocox_09745), pcaF2 (Nocox_20905), bktB (Nocox_20975), Nocox_20985, yhfS (Nocox_23425), fadA1 (Nocox_35545), Nocox_35865, fadA2 (Nocox_37370).
* Acetoacetyl-CoA <=> (R)-3-Hydroxybutanoyl-CoA. (R)-3-Hydroxybutanoyl-CoA + NADP+ <=> Acetoacetyl-CoA + NADPH + H+ (R01977, EC 1.1.1.36). Catalysed by acetoacetyl-CoA reductase: phbB (Nocox_39415).
* (2S)-Ethylmalonyl-CoA <=> (2R)-Ethylmalonyl-CoA (R09979, EC 5.1.99.1). Catalysed by methylmalonyl-CoA/ethylmalonyl-CoA epimerase: Nocox_08120, Nocox_32370.
* Hydrogen peroxide => Oxygen. 2 Hydrogen peroxide <=> Oxygen + 2 H2O (R00009, EC 1.11.1.6). Catalysed by catalase: katE (Nocox_32655).
* Glycine => L-Serine. 5,10-Methylenetetrahydrofolate + Glycine + H2O <=> Tetrahydrofolate + L-Serine (R00945, EC 2.1.2.1). Catalysed by glycine hydroxymethyltransferase: glyA1 (Nocox_07975), glyA2 (Nocox_29755).
* (S)-Malate <=> Pyruvate. (S)-Malate + NAD+ <=> Pyruvate + CO2 + NADH + H+ (R00214, EC 1.1.1.38). Catalysed by malate dehydrogenase (oxaloacetate-decarboxylating): Nocox_08180, Nocox_35905.
* Acetate => Acetyl-CoA. ATP + Acetate + CoA <=> AMP + Diphosphate + Acetyl-CoA (R00235, EC 6.2.1.1). Catalysed by acetyl-CoA synthetase: acsA1 (Nocox_01650), acsA3 (Nocox_09255).
* 10-Formyltetrahydrofolate => 5,10-Methenyltetrahydrofolate. 5,10-Methenyltetrahydrofolate + H2O <=> 10-Formyltetrahydrofolate + H+ (R01655, EC 3.5.4.9). Catalysed by methylenetetrahydrofolate dehydrogenase (NADP+) / methenyltetrahydrofolate cyclohydrolase: folD (Nocox_04960).
* 5,10-Methenyltetrahydrofolate => 5,10-Methylenetetrahydrofolate. 5,10-Methylenetetrahydrofolate + NADP+ <=> 5,10-Methenyltetrahydrofolate + NADPH (R01220, EC 1.5.1.5). Catalysed by methylenetetrahydrofolate dehydrogenase (NADP+) / methenyltetrahydrofolate cyclohydrolase: folD.
* 5,10-Methylenetetrahydrofolate => 5-Methyltetrahydrofolate. 5-Methyltetrahydrofolate + NAD+ <=> 5,10-Methylenetetrahydrofolate + NADH + H+ (R07168, EC 1.5.1.54). Catalysed by methylenetetrahydrofolate reductase (NADH): metF (Nocox_15005).
* 3-Oxopropanoate => Acetyl-CoA. 3-Oxopropanoate + CoA + NAD+ <=> Acetyl-CoA + CO2 + NADH + H+ (R00705, EC 1.2.1.18, 1.2.1.27). Catalysed by malonate-semialdehyde dehydrogenase (acetylating) / methylmalonate-semialdehyde dehydrogenase: mmsA (Nocox_09275).
* 3-Oxopropanoate => Acetyl-CoA. 3-Oxopropanoate + CoA + NADP+ <=> Acetyl-CoA + CO2 + NADPH + H+ (R00706, EC 1.2.1.18). Catalysed by malonate-semialdehyde dehydrogenase (acetylating) / methylmalonate-semialdehyde dehydrogenase: mmsA.
* 2-Dehydro-3-deoxy-D-gluconate => 2-Dehydro-3-deoxy-6-phospho-D-gluconate. ATP + 2-Dehydro-3-deoxy-D-gluconate <=> ADP + 2-Dehydro-3-deoxy-6-phospho-D-gluconate (R01541, EC 2.7.1.45). Catalysed by 2-dehydro-3-deoxygluconokinase: kdgK1 (Nocox_07515), kdgK3 (Nocox_24900).
* O-Acetyl-L-serine + Hydrogen sulfide => L-Cysteine. O-Acetyl-L-serine + Hydrogen sulfide <=> L-Cysteine + Acetate (R00897, EC 2.5.1.47). Catalysed by cysteine synthase: cysK (Nocox_04655), sbnA3 (Nocox_34855).
* D-Ribose 5-phosphate <=> 5-Phospho-alpha-D-ribose 1-diphosphate. ATP + D-Ribose 5-phosphate <=> AMP + 5-Phospho-alpha-D-ribose 1-diphosphate (R01049, EC 2.7.6.1). Catalysed by ribose-phosphate pyrophosphokinase: prs1 (Nocox_03150), prs2 (Nocox_37555), prs3 (Nocox_41535).
* 2-Oxoglutarate <=> L-Glutamate. L-Glutamate + NADP+ + H2O <=> 2-Oxoglutarate + Ammonia + NADPH + H+ (R00248, EC 1.4.1.3). Catalysed by glutamate dehydrogenase (NAD(P)+): gdhA1 (Nocox_10970).
* (Z)-But-2-ene-1,2,3-tricarboxylate <=> (2S,3R)-3-Hydroxybutane-1,2,3-tricarboxylate. (2S,3R)-3-Hydroxybutane-1,2,3-tricarboxylate <=> (Z)-But-2-ene-1,2,3-tricarboxylate + H2O (R04425, EC 4.2.1.99). Catalysed by aconitate hydratase A / 2-methylisocitrate dehydratase: acnA.
* D-Glyceraldehyde => D-Glycerate. D-Glyceraldehyde + H2O + Oxidized ferredoxin <=> D-Glycerate + H+ + Reduced ferredoxin (R08571, EC 1.2.7.5). Catalysed by aldehyde:ferredoxin oxidoreductase: ydhV (Nocox_26480).
* Pyruvate => Acetyl-CoA. Pyruvate + CoA + NAD+ <=> Acetyl-CoA + CO2 + NADH + H+ (R00209, EC 1.2.1.104). Catalysed by pyruvate dehydrogenase E1 component: aceE (Nocox_30970); dihydrolipoyl dehydrogenase: pdhD, lpdC; pyruvate dehydrogenase E2 component (dihydrolipoyllysine-residue acetyltransferase): pdhC1 (Nocox_22630).
* Crotonoyl-CoA => Butanoyl-CoA. Butanoyl-CoA + NADP+ <=> Crotonoyl-CoA + NADPH + H+ (R09738, EC 1.3.1.86). Catalysed by crotonyl-CoA reductase: ccr1 (Nocox_19935).
* (S)-3-Hydroxybutanoyl-CoA <=> Acetoacetyl-CoA. (S)-3-Hydroxybutanoyl-CoA + NADP+ <=> Acetoacetyl-CoA + NADPH + H+ (R01976, EC 1.1.1.157). Catalysed by 3-hydroxybutyryl-CoA dehydrogenase: mmgB (Nocox_25410).
* 2-Oxoglutarate => Succinyl-CoA. 2-Oxoglutarate + CoA + NAD+ <=> Succinyl-CoA + CO2 + NADH + H+ (R08549, EC 1.2.1.105). Catalysed by dihydrolipoyl dehydrogenase: pdhD, lpdC; 2-oxoglutarate dehydrogenase E2 component (dihydrolipoamide succinyltransferase): aceF2; multifunctional 2-oxoglutarate metabolism enzyme: kgd.
* alpha-D-Glucose 6-phosphate <=> beta-D-Fructose 6-phosphate (R02740, EC 5.3.1.9). Catalysed by glucose-6-phosphate isomerase: pgi, Nocox_26885; glucose/mannose-6-phosphate isomerase: Nocox_06050.
* L-Serine => Ammonia + Pyruvate. L-Serine <=> Pyruvate + Ammonia (R00220, EC 4.3.1.17, 4.3.1.19). Catalysed by L-serine dehydratase: sdaB (Nocox_08420); threonine dehydratase: psdht (Nocox_14200).
* Formate => CO2. Formate + NAD+ <=> H+ + CO2 + NADH (R00519, EC 1.17.1.9). Catalysed by formate dehydrogenase major subunit: Nocox_11345, fdoG (Nocox_23905); formate dehydrogenase iron-sulfur subunit: hndC2 (Nocox_11340), fdnH (Nocox_23900).
* Formaldehyde => Formate. Formaldehyde + NAD+ + H2O <=> Formate + NADH + H+ (R00604, EC 1.2.1.46). Catalysed by glutathione-independent formaldehyde dehydrogenase: fdhA1 (Nocox_06905).
* Formaldehyde => Formate. S-(Hydroxymethyl)glutathione + NAD+ <=> S-Formylglutathione + NADH + H+ (R06983, EC 1.1.1.284). Catalysed by S-(hydroxymethyl)glutathione dehydrogenase / alcohol dehydrogenase: Nocox_09470, Nocox_35720.
* D-Glucono-1,5-lactone => D-Gluconic acid. D-Glucono-1,5-lactone + H2O <=> D-Gluconic acid (R01519, EC 3.1.1.17). Catalysed by gluconolactonase: gnl (Nocox_42265).

Other genes on the map
* tdh1 (Nocox_07610): L-threonine 3-dehydrogenase [K22969; EC 1.1.1.47]

Modules complete in this genome
* Serine biosynthesis, glycerate-3P => serine (M00020)
* Citrate cycle, first carbon oxidation, oxaloacetate => 2-oxoglutarate (M00010)
* Citrate cycle, second carbon oxidation, 2-oxoglutarate => oxaloacetate (M00011)
* Glyoxylate cycle (M00012)
* Glycolysis, core module involving three-carbon compounds (M00002)
* Pentose phosphate pathway (Pentose phosphate cycle) (M00004)
* PRPP biosynthesis, ribose-5P => PRPP (M00005)
* Pentose phosphate pathway, oxidative phase, glucose-6P => ribulose-5P (M00006)
* Glycolysis (Embden-Meyerhof pathway), glucose => pyruvate (M00001)
* Pentose phosphate pathway, non-oxidative phase, fructose-6P => ribose-5P (M00007)
* Entner-Doudoroff pathway, glucose-6P => glyceraldehyde-3P + pyruvate (M00008)
* Citrate cycle (TCA cycle, Krebs cycle) (M00009)
* Propanoyl-CoA metabolism, propanoyl-CoA => succinyl-CoA (M00741)
* Glycine cleavage system (M00621)
* Phosphate acetyltransferase-acetate kinase pathway, acetyl-CoA => acetate (M00579)
* CAM (Crassulacean acid metabolism), dark (M00168)
* Pyruvate oxidation, pyruvate => acetyl-CoA (M00307)
